A KEGG organism pathway
Organism: Clostridium kluyveri NBRC 12016 (Prokaryotes > Bacteria > Clostridia > Clostridium)
Derived from the reference map by orthology, which does not show that the pathway is active here.

## Interactions and regulation (reference wiring, genes placed by orthology)
  Key: -> activation, -| inhibition, => induced expression, =| repressed expression, --- binding, -+- dissociation, ..> indirect effect, -/- lost interaction, ... state change.
  CKR_0258 [ptsI] -> CKR_1347 [ptsH] (phosphorylation)
  CKR_1347 [ptsH] -> CKR_3165 [crr] (phosphorylation)
  CKR_3165 [crr] is linked to D-Glucose 6-phosphate (relation type not given)
  CKR_3165 [crr] is linked to Maltose 6'-phosphate/D-Glucose 6-phosphate (relation type not given)
  CKR_3165 [crr] is linked to Arbutin 6-phosphate/Salicin 6-phosphate/6-Phospho-beta-D-glucosyl-(1,4)-D-glucose (relation type not given)
  CKR_3165 [crr] is linked to N-Acetylmuramic acid 6-phosphate (relation type not given)
  CKR_3165 [crr] is linked to alpha,alpha'-Trehalose 6-phosphate (relation type not given)
  D-Glucose is linked to CKR_3165 [crr] (relation type not given)
  Maltose/D-Glucose is linked to CKR_3165 [crr] (relation type not given)
  Arbutin/Salicin/Cellobiose is linked to CKR_3165 [crr] (relation type not given)
  alpha,alpha-Trehalose is linked to CKR_3165 [crr] (relation type not given)
  N-Acetylmuramate is linked to CKR_3165 [crr] (relation type not given)

## Genes
  CKR_0258: hypothetical protein [K08483; EC 2.7.3.9]
  CKR_1347: hypothetical protein [K02784]
  CKR_3165: hypothetical protein [K02777; EC 2.7.1.-]

## Compounds on the reference map, across all species
Pyruvate; D-Glucose; Ascorbate; Phosphoenolpyruvate; Sucrose; D-Glucose 6-phosphate; D-Fructose; D-Galactose; N-Acetyl-D-glucosamine; D-Mannose; Cellobiose; Maltose; Lactose; D-Mannose 6-phosphate; D-Glucosamine; D-Glucosamine 6-phosphate; N-Acetyl-D-glucosamine 6-phosphate; Mannitol; D-Mannitol 1-phosphate; alpha,alpha'-Trehalose 6-phosphate; Nitrogen; D-Sorbitol; alpha,alpha-Trehalose; D-Fructose 1-phosphate; Sorbitol 6-phosphate; D-Galactose 6-phosphate; N-Acetyl-D-galactosamine; Salicin; Sorbose; Chitobiose; Galactitol; D-Glucoside; D-Galactosamine; N-Acetylmuramate; Sorbose 1-phosphate; Maltose 6'-phosphate; 2-Amino-2-deoxy-D-gluconate; 6-Phospho-beta-D-glucosyl-(1,4)-D-glucose; Lactose 6'-phosphate; Arbutin; Arbutin 6-phosphate; Salicin 6-phosphate; Galactitol 1-phosphate; N-Acetyl-D-galactosamine 6-phosphate; D-Galactosamine 6-phosphate; 2-O-(alpha-D-Mannosyl)-D-glycerate; L-Ascorbate 6-phosphate; Fructoselysine; Fructoselysine 6-phosphate; Sucrose 6-phosphate; N-Acetylmuramic acid 6-phosphate; 2-O-(6-Phospho-alpha-mannosyl)-D-glycerate; D-Glucosaminate-6-phosphate; Glucoselysine; Glucoselysine-6-phosphate; N,N'-Diacetylchitobiose 6'-phosphate

Name of this pathway: Phosphotransferase system (PTS) - Clostridium kluyveri NBRC 12016
KEGG pathway ckr02060
Class: Environmental Information Processing > Membrane transport

The phosphoenolpyruvate (PEP)-dependent phosphotransferase system (PTS) is a major mechanism used by bacteria for uptake of carbohydrates, particularly hexoses, hexitols, and disaccharides, where the source of energy is from PEP. The PTS consists of two general components, enzyme I (EI) and histidine phosphocarrier protein (HPr), and of membrane-bound sugar specific permeases (enzymes II). Each enzyme II (EII) complex consists of one or two hydrophobic integral membrane domains (domains C and D) and two hydrophilic domains (domains A and B). EII complexes may exist as distinct proteins or as a single multidomain protein. The PTS catalyzes the uptake of carbohydrates and their conversion into their respective phosphoesters during transport. There are four successive phosphoryl transfers in the PTS. Initial autophosphorylation of EI, using PEP as a substrate, is followed by transfer of the phosphoryl group from EI to HPr. EIIA catalyzes the self-phosphoryl transfer from HPr after which the phosphoryl group is transferred to histidine or cysteine residues of EIIB. The sugar is transported through the membrane-bound EIIC and is phosphorylated by the appropriate sugar-specific EIIB.
